Folate Biosynthesis in Yersinia pestis Pestoides F
Subsystem of Yersinia pestis Pestoides F SEED model (ModelSEED/ProjectNotebooks), a genome-scale metabolic model of Yersinia pestis Pestoides F. It holds 12 reactions and 11 genes.

reaction | equation | compartment | EC | gene rule | PMID
rxn02504: 2-Amino-4-hydroxy-6-(D-erythro-1,2,3-trihydroxypropyl)-7,8- | Dihydroneopterin ⇌ Glycolaldehyde + 6-hydroxymethyl dihydropterin | cytosol | 4.1.2.25 | peg.602 | -
rxn02503: ATP:2-amino-4-hydroxy-6-hydroxymethyl-7,8-dihydropteridine | ATP + 6-hydroxymethyl dihydropterin ⇌ AMP + 2-Amino-4-hydroxy-6-hydroxymethyl-7-8-dihydropteridinediphosphate | cytosol | 2.7.6.3 | peg.2924 | -
rxn02201: 2-Amino-4-hydroxy-6-hydroxymethyl-7,8-dihydropteridine- | ABEE + 2-Amino-4-hydroxy-6-hydroxymethyl-7-8-dihydropteridinediphosphate → PPi + Dihydropteroate | cytosol | 2.5.1.15 | peg.3482 | -
rxn02200: 2-Amino-4-hydroxy-6-hydroxymethyl-7,8-dihydropteridine:4- | ABEE + 6-hydroxymethyl dihydropterin ⇌ H2O + Dihydropteroate | cytosol | 2.5.1.15 | peg.3482 | -
rxn01603: 7,8-dihydropteroate:L-glutamate ligase (ADP-forming) | ATP + L-Glutamate + Dihydropteroate → ADP + Phosphate + H+ + Dihydrofolate | cytosol | 6.3.2.12 | peg.2027 | -
rxn00686: 5,6,7,8-Tetrahydrofolate:NADP+ oxidoreductase | NADP + Tetrahydrofolate ⇌ NADPH + H+ + Dihydrofolate | cytosol | 1.5.1.3 | peg.3099 | -
rxn01602: Dihydrofolate:NADP+ oxidoreductase | NADP + Dihydrofolate ⇌ NADPH + H+ + Folate | cytosol | 1.5.1.3 | peg.3099 | -
rxn00692: 5,10-Methylenetetrahydrofolate:glycine hydroxymethyltransferase | H2O + Glycine + 5-10-Methylenetetrahydrofolate ⇌ L-Serine + Tetrahydrofolate | cytosol | 2.1.2.1 | peg.2269 | -
rxn00689: Tetrahydrofolate:L-glutamate gamma-ligase (ADP-forming) | ATP + L-Glutamate + Tetrahydrofolate → ADP + Phosphate + H+ + THF-L-glutamate | cytosol | 6.3.2.17 | peg.2027 | -
rxn00907: 5,10-methylenetetrahydrofolate:NADP+ oxidoreductase | NADP + 5-10-Methylenetetrahydrofolate ⇌ NADPH + 5-10-Methenyltetrahydrofolate | cytosol | 1.5.1.5 | peg.2695 | -
rxn01257: chorismate:L-glutamine aminotransferase | L-Glutamine + Chorismate ⇌ L-Glutamate + ADC | cytosol | 2.6.1.85 | peg.1057 or peg.1432 or peg.278 | -
rxn03841: 4-amino-4-deoxychorismate pyruvate-lyase | ADC → Pyruvate + H+ + ABEE | cytosol | 4.1.3.38 | peg.1892 | -

Genes: peg.3482, peg.1892, peg.602, peg.2269, peg.2695, peg.2027, peg.2924, peg.1057, peg.1432, peg.278, peg.3099